Dyadobacter_sp_SG02 (AuReMe/HoloInteract): L-isoleucine biosynthesis III
Organism: Dyadobacter sp. SG02
4 reactions and 6 genes.

1. 2-aceto-2-hydroxy-butyrate synthase
   H+ + pyruvate + 2-oxobutanoate => (S)-2-aceto-2-hydroxybutanoate + CO2  (cytosol)
   Genes: (BMW93_RS29895) or (BMW93_RS29890) or (BMW93_RS22165)

2. ketol-acid reductoisomerase
   H+ + (S)-2-aceto-2-hydroxybutanoate + NADPH => (R)-2,3-dihydroxy-3-methylpentanoate + NADP+  (cytosol)
   Genes: BMW93_RS29885

3. 2,3-Dihydroxy-3-methylvalerate dehydratase
   (R)-2,3-dihydroxy-3-methylpentanoate => (3S)-3-methyl-2-oxopentanoate + H2O  (cytosol)
   Genes: BMW93_RS29900

4. branched-chain amino acid aminotransferase
   L-isoleucine + 2-oxoglutarate <=> L-glutamate + (3S)-3-methyl-2-oxopentanoate  (cytosol)
   Genes: BMW93_RS22440

Genes: BMW93_RS29885, BMW93_RS29895, BMW93_RS29890, BMW93_RS22165, BMW93_RS22440, BMW93_RS29900